Path2Models BMID000000142053: Inositol phosphate metabolism
Organism: Edwardsiella tarda (strain FL6-60)
5 reactions and 3 genes.
The model assigns no subsystems; reactions are grouped by the KEGG pathway of their KEGG reaction, so a group may be only a fragment of its pathway. Arrows are two-way because the pipeline did not curate directions.

1. D-glyceraldehyde-3-phosphate aldose-ketose-isomerase, EC 5.3.1.1
   glycerone phosphate <-> D-glyceraldehyde 3-phosphate  (intracellular)
   Genes: ETAF_3111
   KEGG R01015

2. 1D-myo-Inositol 3-phosphate phosphohydrolase, EC 3.1.3.25
   H2O + 1D-myo-inositol 3-phosphate(2-) <-> myo-inositol + phosphate  (intracellular)
   Genes: ETAF_2557
   KEGG R01187

3. 1D-myo-Inositol 4-phosphate phosphohydrolase, EC 3.1.3.25
   H2O + 1D-myo-inositol 4-phosphate(2-) <-> myo-inositol + phosphate  (intracellular)
   Genes: ETAF_2557
   KEGG R01186

4. 1D-myo-Inositol 1-phosphate phosphohydrolase, EC 3.1.3.25
   H2O + 1D-myo-inositol 1-phosphate(2-) <-> myo-inositol + phosphate  (intracellular)
   Genes: ETAF_2557
   KEGG R01185

5. myo-inositol-hexakisphosphate 4-phosphohydrolase, EC 3.1.3.26, 3.1.3.62
   H2O + 1D-myo-inositol hexakisphosphate <-> 1D-myo-inositol 1,2,3,5,6-pentakisphosphate(10-) + phosphate  (intracellular)
   Genes: ETAF_1224
   KEGG R03372

Genes: ETAF_3111, ETAF_2557, ETAF_1224